# Protein export - Bordetella bronchiseptica MO149
KEGG pathway bbm03060
Organism: Bordetella bronchiseptica MO149 (Prokaryotes > Bacteria > Betaproteobacteria > Bordetella)
Projected from a reference pathway through KEGG orthologs, so not all of it need apply to this organism.
Class: Genetic Information Processing > Folding, sorting and degradation

Genes:
secY (BN115_0049): preprotein translocase SecY subunit [K03076]
secE (BN115_0008): preprotein translocase SecE subunit [K03073]
secG (BN115_3547): protein-export membrane protein [K03075]
secD (BN115_1318): protein-export membrane protein [K03072]
secF (BN115_1317): protein-export membrane protein [K03074]
BN115_1319: putative secreted protein [K03210]
BN115_4649: probable inner-membrane protein [K03217]
secA (BN115_3871): preprotein translocase secA subunit [K03070; EC 7.4.2.8]
secB (BN115_0280): protein-export protein [K03071]
ffh (BN115_0481): signal recognition particle protein [K03106; EC 3.6.5.4]
ftsY (BN115_0902): cell division protein [K03110]
tatE (BN115_4532): Sec-independent protein translocase protein [K03116]
tatB (BN115_4533): Sec-independent protein translocase protein [K03117]
tatC (BN115_4534): putative Sec-independent protein translocase protein [K03118]
lep (BN115_3419): signal peptidase I [K03100; EC 3.4.21.89]
lspA (BN115_2865): lipoprotein signal peptidase [K03101; EC 3.4.23.36]
